Path2Models BMID000000142127: Phenylalanine, tyrosine and tryptophan biosynthesis
Organism: Tetrapisispora blattae (strain ATCC 34711 / CBS 6284 / DSM 70876 / NBRC 10599 / NRRL Y-10934 / UCD 77-7)
26 reactions and 14 genes.
The model assigns no subsystems; reactions are grouped by the KEGG pathway of their KEGG reaction, so a group may be only a fragment of its pathway. Arrows are two-way because the pipeline did not curate directions.

- H2O + D-glyceraldehyde 3-phosphate + L-tryptophan zwitterion <-> L-serine + (1S,2R)-1-C-(indol-3-yl)glycerol 3-phosphate(2-) in the intracellular. L-serine hydro-lyase [adding 1-C-(indol-3-yl)glycerol 3-phosphate; L-tryptophan and glyceraldehyde-3-phosphate-forming] (EC 4.2.1.20), encoded by TRP5 [TBLA_0A08970].
- 2-oxoglutarate + L-tyrosine zwitterion <-> 3-(4-hydroxyphenyl)pyruvate + L-glutamate in the intracellular. L-tyrosine:2-oxoglutarate aminotransferase (EC 2.6.1.1, 2.6.1.5, 2.6.1.57, 2.6.1.9), encoded by AAT2 [TBLA_0B09330] or AAT1 [TBLA_0I01180].
- CO(2) + 3-(4-hydroxyphenyl)pyruvate + NADPH <-> NADP(+) + prephenate in the intracellular. Prephenate:NADP+ oxidoreductase(decarboxylating) (EC 1.3.1.13, 1.3.1.43), encoded by TYR1 [TBLA_0E04010] or LOC1 [TBLA_0C00590].
- H(+) + NADPH + 3-Dehydroshikimate <-> NADP(+) + shikimate in the intracellular. Shikimate:NADP+ 3-oxidoreductase (EC 1.1.1.25, 1.1.1.282), encoded by ARO1 [TBLA_0D04030].
- H(+) + 3-phosphoshikimate + ADP <-> ATP + shikimate in the intracellular. ATP:shikimate 3-phosphotransferase (EC 2.7.1.71), encoded by ARO1 [TBLA_0D04030].
- 3-Dehydroshikimate + pyrroloquinoline quinol(3-) <-> pyrroloquinoline quinone + shikimate in the intracellular. Shikimate:pyrroloquinoline-quinone 3-oxidoreductase (EC 1.1.5.8, 1.1.99.25), encoded by ARO1 [TBLA_0D04030].
- H(+) + NADH(2-) + 3-Dehydroshikimate <-> shikimate + NAD(+) in the intracellular. shikimate:NAD+ 3-oxidoreductase (EC 1.1.1.-, 1.1.1.25, 1.1.1.282), encoded by ARO1 [TBLA_0D04030].
- H2O + NAD(+) + L-phenylalanine <-> H(+) + NADH(2-) + NH4(+) + keto-phenylpyruvate in the intracellular. L-phenylalanine:NAD+ oxidoreductase (deaminating) (EC 1.4.1.20, 1.4.1.9), encoded by AAT2 [TBLA_0B09330] or AAT1 [TBLA_0I01180].
- prephenate + NAD(+) <-> NADH(2-) + CO(2) + 3-(4-hydroxyphenyl)pyruvate in the intracellular. Prephenate:NAD+ oxidoreductase(decarboxylating) (EC 1.3.1.12, 1.3.1.43, 1.3.1.52), encoded by TYR1 [TBLA_0E04010] or LOC1 [TBLA_0C00590].
- H(+) + H2O + dioxygen + L-tyrosine zwitterion <-> H(+) + NH4(+) + 3-(4-hydroxyphenyl)pyruvate + hydrogen peroxide in the intracellular. L-Tyrosine:oxygen oxidoreductase (deaminating) (EC 1.4.3.2), encoded by AAT2 [TBLA_0B09330] or AAT1 [TBLA_0I01180].
- pyruvate + L-tyrosine zwitterion <-> 3-(4-hydroxyphenyl)pyruvate + L-alanine zwitterion in the intracellular. L-tyrosine:pyruvate aminotransferase (EC 2.6.1.58), encoded by AAT2 [TBLA_0B09330] or AAT1 [TBLA_0I01180].
- pyruvate + L-phenylalanine <-> keto-phenylpyruvate + L-alanine zwitterion in the intracellular. L-phenylalanine:pyruvate aminotransferase (EC 2.6.1.58), encoded by AAT2 [TBLA_0B09330] or AAT1 [TBLA_0I01180].
- H(+) + prephenate <-> CO(2) + H2O + keto-phenylpyruvate in the intracellular. prephenate hydro-lyase (decarboxylating; phenylpyruvate-forming) (EC 1.3.1.12, 4.2.1.51, 4.2.1.91), encoded by PHA2 [TBLA_0A07920].
- H(+) + L-arogenate(1-) <-> CO(2) + H2O + L-phenylalanine in the intracellular. L-arogenate hydro-lyase (decarboxylating; L-phenylalanine-forming) (EC 4.2.1.51, 4.2.1.91), encoded by PHA2 [TBLA_0A07920].
- 2-oxoglutarate + L-phenylalanine <-> keto-phenylpyruvate + L-glutamate in the intracellular. L-Phenylalanine:2-oxoglutarate aminotransferase (EC 2.6.1.1, 2.6.1.24, 2.6.1.42, 2.6.1.5, 2.6.1.57, 2.6.1.58, 2.6.1.60, 2.6.1.7, 2.6.1.9), encoded by AAT2 [TBLA_0B09330] or AAT1 [TBLA_0I01180].
- H(+) + anthranilate + pyruvate + L-glutamate <-> chorismate(2-) + L-glutamine zwitterion in the intracellular. Chorismate pyruvate-lyase (amino-accepting) (EC 4.1.3.27), encoded by TRP2 [TBLA_0A07670].
- chorismate(2-) + phosphate <-> 5-O-(1-carboxylatovinyl)-3-phosphonatoshikimate in the intracellular. 5-O-(1-Carboxyvinyl)-3-phosphoshikimate phosphate-lyase (chorismate-forming) (EC 4.2.3.5), encoded by ARO2 [TBLA_0B07100].
- 3-phosphoshikimate + phosphoenolpyruvate <-> 5-O-(1-carboxylatovinyl)-3-phosphonatoshikimate + phosphate in the intracellular. Phosphoenolpyruvate:3-phosphoshikimate 5-O-(1-carboxyvinyl)-transferase (EC 2.5.1.19), encoded by ARO1 [TBLA_0D04030].
- H(+) + anthranilate + H2O + pyruvate <-> NH4(+) + chorismate(2-) in the intracellular. chorismate pyruvate-lyase (amino-accepting; anthranilate-forming) (EC 4.1.3.27), encoded by TRP2 [TBLA_0A07670].
- chorismate(2-) <-> prephenate in the intracellular. Chorismate pyruvatemutase (EC 5.4.99.5), encoded by ARO7 [TBLA_0B02430].
- H2O + dioxygen + L-phenylalanine <-> NH4(+) + keto-phenylpyruvate + hydrogen peroxide in the intracellular. L-Phenylalanine:oxygen oxidoreductase (deaminating) (EC 1.4.3.2), encoded by AAT2 [TBLA_0B09330] or AAT1 [TBLA_0I01180].
- H2O + D-erythrose 4-phosphate(2-) + phosphoenolpyruvate <-> 7-phospho-2-dehydro-3-deoxy-D-arabino-heptonate + phosphate in the intracellular. Phosphoenolpyruvate:D-erythrose-4-phosphate C-(1-carboxyvinyl)transferase (phosphate hydrolysing, 2-carboxy-2-oxoethyl-forming) (EC 2.5.1.54, 4.1.2.15), encoded by ARO4 [TBLA_0A01820] or ARO3 [TBLA_0E02550].
- (-)-3-dehydroquinate + phosphate <-> 7-phospho-2-dehydro-3-deoxy-D-arabino-heptonate in the intracellular. 2-Dehydro-3-deoxy-D-arabino-heptonate 7-phosphate phosphate-lyase (cyclyzing) (EC 4.2.3.4, 4.6.1.3), encoded by ARO1 [TBLA_0D04030].
- anthranilate + 5-phosphoribosyl diphosphate <-> diphosphate(3-) + N-(5-phosphonato-beta-D-ribosyl)anthranilate in the intracellular. N-(5-Phospho-D-ribosyl)anthranilate:pyrophosphate phosphoribosyl-transferase (EC 2.4.2.18), encoded by TRP4 [TBLA_0A06580].
- N-(5-phosphonato-beta-D-ribosyl)anthranilate <-> 1-(2-carboxylatophenylamino)-1-deoxy-D-ribulose 5-phosphate(3-) in the intracellular. N-(5-Phospho-beta-D-ribosyl)anthranilate ketol-isomerase (EC 5.3.1.24), encoded by TRP1 [TBLA_0A00200].
- H2O + 3-Dehydroshikimate <-> (-)-3-dehydroquinate in the intracellular. 3-Dehydroquinate hydro-lyase (EC 4.2.1.10), encoded by ARO1 [TBLA_0D04030].

Genes: TRP5, AAT2, AAT1, ARO4, ARO3, ARO2, TRP1, TRP4, TRP2, ARO7, PHA2, TYR1, LOC1, ARO1